A KEGG organism pathway
Organism: Rhodococcus sp. B7740 (Prokaryotes > Bacteria > Actinomycetota > Rhodococcus)
Derived from the reference map by orthology, which does not show that the pathway is active here.

## Reaction sequence 1
(1) L-Glutamyl-tRNA(Glu) => (S)-4-Amino-5-oxopentanoate. L-Glutamyl-tRNA(Glu) + NADPH + H+ <=> (S)-4-Amino-5-oxopentanoate + tRNA(Glu) + NADP+ (R04109, EC 1.2.1.70). Catalysed by glutamyl-tRNA reductase: NY08_4748.
(2) (S)-4-Amino-5-oxopentanoate => 5-Aminolevulinate. 5-Aminolevulinate <=> (S)-4-Amino-5-oxopentanoate (R02272, EC 5.4.3.8). Catalysed by glutamate-1-semialdehyde 2,1-aminomutase: NY08_4772.
(3) 5-Aminolevulinate => Porphobilinogen. 2 5-Aminolevulinate <=> Porphobilinogen + 2 H2O (R00036, EC 4.2.1.24). Catalysed by porphobilinogen synthase: NY08_4752.
(4) Porphobilinogen => Hydroxymethylbilane. 4 Porphobilinogen + H2O <=> Hydroxymethylbilane + 4 Ammonia (R00084, EC 2.5.1.61). Catalysed by hydroxymethylbilane synthase: NY08_4749.
(5) Hydroxymethylbilane => Uroporphyrinogen III. Hydroxymethylbilane <=> Uroporphyrinogen III + H2O (R03165, EC 4.2.1.75). Catalysed by uroporphyrinogen-III synthase: NY08_1626, NY08_2504; uroporphyrinogen III methyltransferase / synthase: NY08_4751.
(6) Uroporphyrinogen III => Coproporphyrinogen III. Uroporphyrinogen III <=> Coproporphyrinogen III + 4 CO2 (R03197, EC 4.1.1.37). Catalysed by uroporphyrinogen decarboxylase: NY08_1201.
(7) Coproporphyrinogen III => Coproporphyrin III. Coproporphyrinogen III + 3 Oxygen <=> Coproporphyrin III + 3 Hydrogen peroxide (R04178, EC 1.3.3.15). Catalysed by protoporphyrinogen/coproporphyrinogen III oxidase: NY08_1200.
(8) Coproporphyrin III => Fe-coproporphyrin III. Fe-coproporphyrin III + 2 H+ <=> Coproporphyrin III + Fe2+ (R11329, EC 4.99.1.9). Catalysed by protoporphyrin/coproporphyrin ferrochelatase: NY08_1065.
(9) Fe-coproporphyrin III => Heme. Fe-coproporphyrin III + 2 Hydrogen peroxide <=> Heme + 2 CO2 + 4 H2O (R11522, EC 1.3.98.5). Catalysed by hydrogen peroxide-dependent heme synthase: NY08_1199.

## Reaction sequence 2
(1) L-Glutamyl-tRNA(Glu) => (S)-4-Amino-5-oxopentanoate. Reaction R04109 (NY08_4748), as in step 1 of reaction sequence 1.
(2) (S)-4-Amino-5-oxopentanoate => 5-Aminolevulinate. Reaction R02272 (NY08_4772), as in step 2 of reaction sequence 1.
(3) 5-Aminolevulinate => Porphobilinogen. Reaction R00036 (NY08_4752), as in step 3 of reaction sequence 1.
(4) Porphobilinogen => Hydroxymethylbilane. Reaction R00084 (NY08_4749), as in step 4 of reaction sequence 1.
(5) Hydroxymethylbilane => Uroporphyrinogen III. Reaction R03165 (NY08_1626, NY08_2504, NY08_4751), as in step 5 of reaction sequence 1.
(6) Uroporphyrinogen III => Precorrin 2. 2 S-Adenosyl-L-methionine + Uroporphyrinogen III <=> 2 S-Adenosyl-L-homocysteine + Precorrin 2 (R03194, EC 2.1.1.107). Catalysed by uroporphyrin-III C-methyltransferase / precorrin-2 dehydrogenase / sirohydrochlorin ferrochelatase: NY08_1396; uroporphyrinogen III methyltransferase / synthase: NY08_4751.
(7) Precorrin 2 => Sirohydrochlorin. Precorrin 2 + NAD+ <=> Sirohydrochlorin + NADH + H+ (R03947, EC 1.3.1.76). Catalysed by uroporphyrin-III C-methyltransferase / precorrin-2 dehydrogenase / sirohydrochlorin ferrochelatase: NY08_1396.
(8) Sirohydrochlorin => Siroheme. Siroheme + 2 H+ <=> Fe2+ + Sirohydrochlorin (R02864, EC 4.99.1.4). Catalysed by uroporphyrin-III C-methyltransferase / precorrin-2 dehydrogenase / sirohydrochlorin ferrochelatase: NY08_1396.

## Reaction sequence 3 (genes listed for only part of it)
(1) L-Glutamate => L-Glutamyl-tRNA(Glu). tRNA(Glu) + L-Glutamate + ATP <=> L-Glutamyl-tRNA(Glu) + Diphosphate + AMP (R05578, EC 6.1.1.17). Catalysed by glutamyl-tRNA synthetase: NY08_4143, NY08_1496.
(2) L-Glutamyl-tRNA(Glu) => (S)-4-Amino-5-oxopentanoate. Reaction R04109 (NY08_4748), as in step 1 of reaction sequence 1.
(3) (S)-4-Amino-5-oxopentanoate => 5-Aminolevulinate. Reaction R02272 (NY08_4772), as in step 2 of reaction sequence 1.
(4) 5-Aminolevulinate => Porphobilinogen. Reaction R00036 (NY08_4752), as in step 3 of reaction sequence 1.
(5) Porphobilinogen => Hydroxymethylbilane. Reaction R00084 (NY08_4749), as in step 4 of reaction sequence 1.
(6) Hydroxymethylbilane => Uroporphyrinogen III. Reaction R03165 (NY08_1626, NY08_2504, NY08_4751), as in step 5 of reaction sequence 1.
(7) Uroporphyrinogen III => Coproporphyrinogen III. Reaction R03197 (NY08_1201), as in step 6 of reaction sequence 1.
(8) Coproporphyrinogen III => Protoporphyrinogen IX. Reaction R03220 or R06895. No gene is listed for this step.
(9) Protoporphyrinogen IX => Protoporphyrin. Protoporphyrinogen IX + 3 Oxygen <=> Protoporphyrin + 3 Hydrogen peroxide (R03222, EC 1.3.3.4). Catalysed by protoporphyrinogen/coproporphyrinogen III oxidase: NY08_1200. Alternatively: Protoporphyrinogen IX + 3 Quinone <=> Protoporphyrin + 3 Hydroquinone (R09489, EC 1.3.5.3). Catalysed by menaquinone-dependent protoporphyrinogen oxidase: NY08_2933, NY08_2936.
(10) Protoporphyrin => Heme. Protoporphyrin + Fe2+ <=> Heme + 2 H+ (R00310, EC 4.98.1.1). Catalysed by protoporphyrin/coproporphyrin ferrochelatase: NY08_1065.

## Reaction sequence 4 (genes listed for only part of it)
(1) Uroporphyrinogen III => Precorrin 2. Reaction R03194 (NY08_1396, NY08_4751), as in step 6 of reaction sequence 2.
(2) Precorrin 2 => Precorrin 3A. S-Adenosyl-L-methionine + Precorrin 2 <=> S-Adenosyl-L-homocysteine + Precorrin 3A + H+ (R03948, EC 2.1.1.130). Catalysed by precorrin-2 C20-methyltransferase / precorrin-3B C17-methyltransferase: NY08_992.
(3) Precorrin 3A => Precorrin 3B. Precorrin 3A + Oxygen + NADH + H+ <=> Precorrin 3B + NAD+ + H2O (R05217, EC 1.14.13.83). Catalysed by precorrin-3B synthase: NY08_990.
(4) Precorrin 3B => Precorrin 4. S-Adenosyl-L-methionine + Precorrin 3B <=> S-Adenosyl-L-homocysteine + Precorrin 4 (R05180, EC 2.1.1.131). Catalysed by precorrin-2 C20-methyltransferase / precorrin-3B C17-methyltransferase: NY08_992.
(5) Precorrin 4 => Precorrin 5. Reaction R05181. No gene is listed for this step.
(6) Precorrin 5 => Precorrin 6X. Precorrin 6X + Acetate + S-Adenosyl-L-homocysteine <=> Precorrin 5 + S-Adenosyl-L-methionine + H2O (R05219, EC 2.1.1.152). Catalysed by precorrin-6A synthase: NY08_3904.
(7) Precorrin 6X => Precorrin 6Y. Precorrin 6Y + NADP+ <=> Precorrin 6X + NADPH + H+ (R05150, EC 1.3.1.54). Catalysed by precorrin-6A/cobalt-precorrin-6A reductase: NY08_993.
(8) Precorrin 6Y => Precorrin 8X. 2 S-Adenosyl-L-methionine + Precorrin 6Y <=> 2 S-Adenosyl-L-homocysteine + Precorrin 8X + CO2 (R05149, EC 2.1.1.132). Catalysed by precorrin-6B C5,15-methyltransferase / cobalt-precorrin-6B C5,C15-methyltransferase: NY08_994.
(9) Precorrin 8X <=> Hydrogenobyrinate (R05177, EC 5.4.99.61). Catalysed by precorrin-8X/cobalt-precorrin-8 methylmutase: NY08_991.
(10) Hydrogenobyrinate => Hydrogenobyrinate a,c diamide. Hydrogenobyrinate + 2 L-Glutamine + 2 ATP + 2 H2O <=> Hydrogenobyrinate a,c diamide + 2 Orthophosphate + 2 L-Glutamate + 2 ADP (R05224, EC 6.3.5.9). Catalysed by cobyrinic acid a,c-diamide synthase: NY08_1401.
(11) Hydrogenobyrinate a,c diamide => Cob(II)yrinate a,c diamide. Hydrogenobyrinate a,c diamide + Cobalt ion + ATP + H2O <=> Cob(II)yrinate a,c diamide + Orthophosphate + ADP + H+ (R05227, EC 6.6.1.2). Catalysed by cobaltochelatase CobN: NY08_989.

## Reaction sequence 5 (genes listed for only part of it)
(1) Cob(II)yrinate a,c diamide => Adenosyl cobyrinate a,c diamide. 2 ATP + 2 Cob(II)yrinate a,c diamide + [Reduced NADPH---hemoprotein reductase] <=> 2 Triphosphate + 2 Adenosyl cobyrinate a,c diamide + [Oxidized NADPH---hemoprotein reductase] (R12184, EC 2.5.1.17). Catalysed by cob(I)alamin adenosyltransferase: NY08_265; cob(I)alamin adenosyltransferase: NY08_1402.
(2) Adenosyl cobyrinate a,c diamide => Adenosyl cobyrinate hexaamide. Adenosyl cobyrinate a,c diamide + 4 L-Glutamine + 4 ATP + 4 H2O <=> Adenosyl cobyrinate hexaamide + 4 L-Glutamate + 4 Orthophosphate + 4 ADP (R05225, EC 6.3.5.10). Catalysed by adenosylcobyric acid synthase: NY08_1412.
(3) Adenosyl cobyrinate hexaamide => Adenosyl cobinamide. Reaction R07302. No gene is listed for this step.
(4) Adenosyl cobinamide => Adenosyl cobinamide phosphate. Adenosyl cobinamide + ATP <=> Adenosyl cobinamide phosphate + ADP (R05221, EC 2.7.1.156). Catalysed by adenosylcobinamide kinase / adenosylcobinamide-phosphate guanylyltransferase: NY08_643. Alternatively: Adenosyl cobinamide + GTP <=> Adenosyl cobinamide phosphate + GDP (R06558, EC 2.7.1.156). Catalysed by adenosylcobinamide kinase / adenosylcobinamide-phosphate guanylyltransferase: NY08_643.
(5) Adenosyl cobinamide phosphate => Adenosine-GDP-cobinamide. Adenosyl cobinamide phosphate + GTP <=> Adenosine-GDP-cobinamide + Diphosphate (R05222, EC 2.7.7.62). Catalysed by adenosylcobinamide kinase / adenosylcobinamide-phosphate guanylyltransferase: NY08_643.
(6) New starting compound: Dimethylbenzimidazole => N1-(5-Phospho-alpha-D-ribosyl)-5,6-dimethylbenzimidazole. Nicotinate D-ribonucleotide + Dimethylbenzimidazole <=> Nicotinate + N1-(5-Phospho-alpha-D-ribosyl)-5,6-dimethylbenzimidazole + H+ (R04148, EC 2.4.2.21). Catalysed by nicotinate-nucleotide--dimethylbenzimidazole phosphoribosyltransferase: NY08_642.
(7) N1-(5-Phospho-alpha-D-ribosyl)-5,6-dimethylbenzimidazole => alpha-Ribazole. N1-(5-Phospho-alpha-D-ribosyl)-5,6-dimethylbenzimidazole + H2O <=> alpha-Ribazole + Orthophosphate (R04594, EC 3.1.3.73). Catalysed by ribonuclease H / adenosylcobalamin/alpha-ribazole phosphatase: NY08_610.
(8) Adenosine-GDP-cobinamide + alpha-Ribazole => Cobamide coenzyme. Cobamide coenzyme + GMP <=> Adenosine-GDP-cobinamide + alpha-Ribazole (R05223, EC 2.7.8.26). Catalysed by adenosylcobinamide-GDP ribazoletransferase: NY08_641.

## Further reactions
  Cobalt-sirohydrochlorin => Cobalt-factor III. Cobalt-sirohydrochlorin + S-Adenosyl-L-methionine <=> Cobalt-factor III + S-Adenosyl-L-homocysteine (R05808, EC 2.1.1.151). Catalysed by precorrin-2 C20-methyltransferase / precorrin-3B C17-methyltransferase: NY08_992.
  Cobalt-precorrin 5A => Cobalt-precorrin 5B. Cobalt-precorrin 5A + H2O <=> Cobalt-precorrin 5B + Acetaldehyde (R07772, EC 3.7.1.12). Catalysed by cobalt-precorrin 5A hydrolase: NY08_1400.
  Cobalt-precorrin 6 => Cobalt-dihydro-precorrin 6. Cobalt-precorrin 6 + NADH + H+ <=> Cobalt-dihydro-precorrin 6 + NAD+ (R05812, EC 1.3.1.106). Catalysed by precorrin-6A/cobalt-precorrin-6A reductase: NY08_993.
  Cobalt-dihydro-precorrin 6 => Cobalt-precorrin 7. Cobalt-dihydro-precorrin 6 + S-Adenosyl-L-methionine <=> Cobalt-precorrin 7 + S-Adenosyl-L-homocysteine + CO2 (R07774, EC 2.1.1.196). Catalysed by precorrin-6B C5,15-methyltransferase / cobalt-precorrin-6B C5,C15-methyltransferase: NY08_994.
  Cobalt-precorrin 7 => Cobalt-precorrin 8. Cobalt-precorrin 7 + S-Adenosyl-L-methionine <=> Cobalt-precorrin 8 + S-Adenosyl-L-homocysteine (R07775, EC 2.1.1.289). Catalysed by precorrin-6B C5,15-methyltransferase / cobalt-precorrin-6B C5,C15-methyltransferase: NY08_994.
  Cobalt-precorrin 8 <=> Cobyrinate (R05814, EC 5.4.99.60). Catalysed by precorrin-8X/cobalt-precorrin-8 methylmutase: NY08_991.
  Cobyrinate => Cob(II)yrinate a,c diamide. Cobyrinate + 2 L-Glutamine + 2 ATP + 2 H2O <=> Cob(II)yrinate a,c diamide + 2 L-Glutamate + 2 ADP + 2 Orthophosphate (R05815, EC 6.3.5.11). Catalysed by cobyrinic acid a,c-diamide synthase: NY08_1401.
  Cob(I)yrinate a,c diamide => Adenosyl cobyrinate a,c diamide. Cob(I)yrinate a,c diamide + ATP <=> Adenosyl cobyrinate a,c diamide + Triphosphate (R05220, EC 2.5.1.17). Catalysed by cob(I)alamin adenosyltransferase: NY08_265; cob(I)alamin adenosyltransferase: NY08_1402.
  Uroporphyrinogen I => Coproporphyrinogen I. Uroporphyrinogen I <=> Coproporphyrinogen I + 4 CO2 (R04972, EC 4.1.1.37). Catalysed by uroporphyrinogen decarboxylase: NY08_1201.
  Protoporphyrin => Magnesium protoporphyrin. ATP + Protoporphyrin + Magnesium cation + H2O <=> ADP + Orthophosphate + Magnesium protoporphyrin + 2 H+ (R03877, EC 6.6.1.1). Catalysed by magnesium chelatase subunit D: NY08_1403; magnesium chelatase subunit I: NY08_2408.
  Fe2+ => Fe3+. Oxygen + 4 Fe2+ + 4 H+ <=> 4 Fe3+ + 2 H2O (R00078, EC 1.16.3.1). Catalysed by bacterioferritin B: NY08_3867, NY08_3868.
  Biliverdin => Bilirubin. Bilirubin + Oxidised coenzyme F420-(gamma-Glu)n <=> Biliverdin + Reduced coenzyme F420-(gamma-Glu)n (R12481, EC 1.3.98.-). Catalysed by F420H(2)-dependent biliverdin reductase: NY08_996.
  Heme => Heme O. Heme + H2O + trans,trans-Farnesyl diphosphate <=> Heme O + Diphosphate (R07411, EC 2.5.1.141). Catalysed by heme o synthase: NY08_1094.
  Heme O => Heme A. Heme O + H2O + 2 Acceptor <=> Heme A + 2 Reduced acceptor (R07412, EC 1.17.99.9). Catalysed by heme a synthase: NY08_1091.
  Heme => Biliverdin-IX-delta + Fe2+. Heme + 3 Reduced acceptor + 3 Oxygen <=> Biliverdin-IX-delta + CO + Fe2+ + 3 Acceptor + 3 H2O (R11816, EC 1.14.99.58). Catalysed by heme oxygenase (biliverdin-IX-beta and delta-forming): NY08_953.
  Heme => Biliverdin-IX-beta + Fe2+. Heme + 3 Reduced acceptor + 3 Oxygen <=> Biliverdin-IX-beta + CO + Fe2+ + 3 Acceptor + 3 H2O (R11817, EC 1.14.99.58). Catalysed by heme oxygenase (biliverdin-IX-beta and delta-forming): NY08_953.
  Cob(I)alamin => Cobamide coenzyme. ATP + Cob(I)alamin <=> Triphosphate + Cobamide coenzyme (R01492, EC 2.5.1.17). Catalysed by cob(I)alamin adenosyltransferase: NY08_265; cob(I)alamin adenosyltransferase: NY08_1402.
  Cobinamide => Adenosyl cobinamide. ATP + Cobinamide <=> Triphosphate + Adenosyl cobinamide (R07268, EC 2.5.1.17). Catalysed by cob(I)alamin adenosyltransferase: NY08_265; cob(I)alamin adenosyltransferase: NY08_1402.

The pathway described above: Porphyrin metabolism - Rhodococcus sp. B7740
KEGG pathway rhb00860
Class: Metabolism > Metabolism of cofactors and vitamins

Porphyrins are a group of chemical compounds with the backbone ring structure consisting of four linked pyrrole units. Metal complexes of porphyrins, as well as those of corrinoids with the one-carbon shorter ring structure, play important biological roles. They include iron-containing heme, magnesium-containing chlorophyll, nickel-containing coenzyme F430 and cobalt-containing cobamide (such as vitamin B12 coenzyme) as shown in this map.

## Modules complete in this genome
  Siroheme biosynthesis, glutamyl-tRNA => siroheme (M00846)
  Heme biosynthesis, bacteria, glutamyl-tRNA => coproporphyrin III => heme (M00926)
